Glycerophospholipid metabolism in Xanthomonas hortorum pv. gardneri
Subsystem of KBase model GCF_001908775.1, a genome-scale metabolic model of Xanthomonas hortorum pv. gardneri. It holds 99 reactions and 15 genes.
The model file names no subsystems; reactions are grouped by the subsystem or pathway that their identifiers have in BiGG, VMH, KEGG or MetaCyc, so a group may be only a fragment of its pathway.

1. Lysophospholipase L1 (2-acylglycerophosphoethanolamine, n-C16:1) (periplasm) (rxn08807_c0), EC 3.1.1.5
   H2O + 1-Acyl-sn-glycero-3-phosphoethanolamine hexadec-9-enoyl <=> H+ + Glycerophosphoethanolamine + hexadecenoate  (cytosol)
   Genes: BI317_RS21205

2. Lysophospholipase L2 (2-acylglycerophosphoethanolamine, n-C12:0) (rxn08838_c0), EC 3.1.1.5
   H2O + 2-Acyl-sn-glycero-3-phosphoethanolamine dodecanoyl <=> H+ + Glycerophosphoethanolamine + ddca  (cytosol)
   Genes: BI317_RS21205

3. Lysophospholipase L1 (2-acylglycerophosphoethanolamine, n-C18:1) (periplasm) (rxn08809_c0), EC 3.1.1.5
   H2O + L-2-Lysophosphatidylethanolamine <=> H+ + Glycerophosphoethanolamine + octadecenoate  (cytosol)
   Genes: BI317_RS21205

4. Lysophospholipase L2 (2-acylglycerophosphoethanolamine, n-C16:0) (rxn08841_c0), EC 3.1.1.5
   H2O + 2-Acyl-sn-glycero-3-phosphoethanolamine (n-C16:0) <=> H+ + Palmitate + Glycerophosphoethanolamine  (cytosol)
   Genes: BI317_RS21205

5. Lysophospholipase L1 (2-acylglycerophosphotidate, n-C16:0) (periplasm) (rxn08799_c0), EC 3.1.1.5
   H2O + 1-hexadecanoyl-sn-glycerol 3-phosphate <=> 2 H+ + Glycerol-3-phosphate + Palmitate  (cytosol)
   Genes: BI317_RS21205

6. Lysophospholipase L2 (2-acylglycerophosphotidate, n-C12:0) (rxn08817_c0), EC 3.1.1.5
   H2O + 2-dodecanoyl-sn-glycerol 3-phosphate <=> 2 H+ + Glycerol-3-phosphate + ddca  (cytosol)
   Genes: BI317_RS21205

7. Lysophospholipase L1 (2-acylglycerophosphotidate, n-C12:0) (periplasm) (rxn08796_c0), EC 3.1.1.5
   H2O + 1-dodecanoyl-sn-glycerol 3-phosphate <=> H+ + Glycerol-3-phosphate + ddca  (cytosol)
   Genes: BI317_RS21205

8. Lysophospholipase L2 (2-acylglycerophosphotidate, n-C18:1) (rxn08823_c0), EC 3.1.1.5
   H2O + 2-octadec-11-enoyl-sn-glycerol 3-phosphate <=> 2 H+ + Glycerol-3-phosphate + octadecenoate  (cytosol)
   Genes: BI317_RS21205

9. Lysophospholipase L1 (2-acylglycerophosphotidate, n-C18:1) (periplasm) (rxn08802_c0), EC 3.1.1.5
   H2O + 1-octadec-11-enoyl-sn-glycerol 3-phosphate <=> 2 H+ + Glycerol-3-phosphate + octadecenoate  (cytosol)
   Genes: BI317_RS21205

10. sn-Glycerol-3-phosphate:NADP+ 2-oxidoreductase (rxn00612_c0), EC 1.1.1.94
   NADP + Glycerol-3-phosphate <=> NADPH + H+ + Glycerone-phosphate  (cytosol)
   Genes: BI317_RS23670

11. sn-Glycerol-3-phosphate:NAD+ 2-oxidoreductase (rxn00611_c0), EC 1.1.1.8, 1.1.1.94
   NAD + Glycerol-3-phosphate <=> NADH + H+ + Glycerone-phosphate  (cytosol)
   Genes: BI317_RS23670

12. sn-Glycerol-3-phosphate:(acceptor) 2-oxidoreductase (rxn00616_c0), EC 1.1.5.3, 1.1.99.5
   FAD + H+ + Glycerol-3-phosphate <=> Glycerone-phosphate + FADH2  (cytosol)
   Genes: BI317_RS22080

13. glycerol-3-phosphate acyltransferase (C18:0) (rxn08551_c0), EC 2.3.1.15
   H+ + Glycerol-3-phosphate + Octadecanoyl-ACP => ACP + 1-octadecanoyl-sn-glycerol 3-phosphate  (cytosol)
   Genes: BI317_RS01430

14. Lysophospholipase L1 (2-acylglycerophosphotidate, n-C18:0) (periplasm) (rxn08801_c0), EC 3.1.1.5
   H2O + 1-octadecanoyl-sn-glycerol 3-phosphate <=> H+ + Glycerol-3-phosphate + ocdca  (cytosol)
   Genes: BI317_RS21205

15. Phosphatidylglycerol synthase (n-C16:0) (rxn09111_c0), EC 2.7.8.5
   Glycerol-3-phosphate + CDP-1,2-dihexadecanoylglycerol <=> CMP + Phosphatidylglycerophosphate dihexadecanoyl  (cytosol)
   Genes: BI317_RS12090

16. Phosphatidylglycerol synthase (n-C18:1) (rxn09114_c0), EC 2.7.8.5
   Glycerol-3-phosphate + CDP-1,2-dioctadec-11-enoylglycerol <=> CMP + Phosphatidylglycerophosphate dioctadec-11-enoyl  (cytosol)
   Genes: BI317_RS12090

17. Lysophospholipase L2 (2-acylglycerophosphotidate, n-C18:0) (rxn08822_c0), EC 3.1.1.5
   H2O + 2-octadecanoyl-sn-glycerol 3-phosphate <=> 2 H+ + Glycerol-3-phosphate + ocdca  (cytosol)
   Genes: BI317_RS21205

18. Lysophospholipase L2 (2-acylglycerophosphotidate, n-C16:1) (rxn08821_c0), EC 3.1.1.5
   H2O + 2-hexadec-9-enoyl-sn-glycerol 3-phosphate <=> 2 H+ + Glycerol-3-phosphate + hexadecenoate  (cytosol)
   Genes: BI317_RS21205

19. glycerol-3-phosphate acyltransferase (C12:0) (rxn08546_c0), EC 2.3.1.15
   Glycerol-3-phosphate + Dodecanoyl-ACP => ACP + 1-dodecanoyl-sn-glycerol 3-phosphate  (cytosol)
   Genes: BI317_RS01430

20. 1-tetradecanoyl-sn-glycerol 3-phosphate O-acyltransferase (n-C12:0) (rxn08083_c0), EC 2.3.1.51
   H+ + Dodecanoyl-ACP + 1-dodecanoyl-sn-glycerol 3-phosphate => ACP + 1,2-didodecanoyl-sn-glycerol 3-phosphate  (cytosol)
   Genes: BI317_RS23795

21. CDP-diacylglycerol synthetase (n-C12:0) (rxn08306_c0), EC 2.7.7.41
   CTP + 1,2-didodecanoyl-sn-glycerol 3-phosphate <=> PPi + H+ + CDP-1,2-didodecanoylglycerol  (cytosol)
   Genes: BI317_RS08305

22. Phosphatidylserine syntase (n-C12:0) (rxn09205_c0), EC 2.7.8.8
   L-Serine + CDP-1,2-didodecanoylglycerol => CMP + 2 H+ + phosphatidylserine didodecanoyl  (cytosol)
   Genes: BI317_RS04260 and BI317_RS11835

23. Phosphatidylserine decarboxylase (n-C12:0) (rxn09197_c0), EC 4.1.1.65
   2 H+ + phosphatidylserine didodecanoyl <=> CO2 + phosphatidylethanolamine didodecanoyl  (cytosol)
   Genes: BI317_RS09000

24. Phosphatidylglycerol synthase (n-C12:0) (rxn09108_c0), EC 2.7.8.5
   Glycerol-3-phosphate + CDP-1,2-didodecanoylglycerol <=> CMP + Phosphatidylglycerophosphate didodecanoyl  (cytosol)
   Genes: BI317_RS12090

25. diacylglycerol kinase (n-C12:0) (rxn08294_c0), EC 2.7.1.107
   ATP + 1,2-Diacyl-sn-glycerol didodecanoyl <=> ADP + 1,2-didodecanoyl-sn-glycerol 3-phosphate  (cytosol)
   Genes: BI317_RS05070

26. Phosphatidylglycerol synthase (n-C18:0) (rxn09113_c0), EC 2.7.8.5
   Glycerol-3-phosphate + CDP-1,2-dioctadecanoylglycerol <=> CMP + Phosphatidylglycerophosphate dioctadecanoyl  (cytosol)
   Genes: BI317_RS12090

27. phosphatidylglycerol phosphate phosphatase (n-C18:0) (rxn09106_c0), EC 3.1.3.27
   H2O + Phosphatidylglycerophosphate dioctadecanoyl => Phosphate + H+ + Phosphatidylglycerol dioctadecanoyl  (cytosol)

28. Lysophospholipase L2 (2-acylglycerophosphotidate, n-C16:0) (rxn08820_c0), EC 3.1.1.5
   H2O + 2-hexadecanoyl-sn-glycerol 3-phosphate <=> 2 H+ + Glycerol-3-phosphate + Palmitate  (cytosol)
   Genes: BI317_RS21205

29. glycerol-3-phosphate acyltransferase (C14:0) (rxn08547_c0), EC 2.3.1.15
   Glycerol-3-phosphate + Myristoyl-ACP => ACP + 1-tetradecanoyl-sn-glycerol 3-phosphate  (cytosol)
   Genes: BI317_RS01430

30. 1-tetradecanoyl-sn-glycerol 3-phosphate O-acyltransferase (n-C14:0) (rxn08084_c0), EC 2.3.1.51
   H+ + Myristoyl-ACP + 1-tetradecanoyl-sn-glycerol 3-phosphate => ACP + 1,2-ditetradecanoyl-sn-glycerol 3-phosphate  (cytosol)
   Genes: BI317_RS23795

31. CDP-diacylglycerol synthetase (n-C14:0) (rxn08307_c0), EC 2.7.7.41
   CTP + 1,2-ditetradecanoyl-sn-glycerol 3-phosphate <=> PPi + H+ + CDP-1,2-ditetradecanoylglycerol  (cytosol)
   Genes: BI317_RS08305

32. Phosphatidylserine syntase (n-C14:0) (rxn09206_c0), EC 2.7.8.8
   L-Serine + CDP-1,2-ditetradecanoylglycerol => CMP + 2 H+ + phosphatidylserine ditetradecanoyl  (cytosol)
   Genes: BI317_RS04260 and BI317_RS11835

33. Phosphatidylserine decarboxylase (n-C14:0) (rxn09198_c0), EC 4.1.1.65
   2 H+ + phosphatidylserine ditetradecanoyl <=> CO2 + phosphatidylethanolamine ditetradecanoyl  (cytosol)
   Genes: BI317_RS09000

34. Phosphatidylglycerol synthase (n-C14:0) (rxn09109_c0), EC 2.7.8.5
   Glycerol-3-phosphate + CDP-1,2-ditetradecanoylglycerol <=> CMP + Phosphatidylglycerophosphate ditetradecanoyl  (cytosol)
   Genes: BI317_RS12090

35. diacylglycerol kinase (n-C14:0) (rxn08295_c0), EC 2.7.1.107
   ATP + 1,2-Diacyl-sn-glycerol ditetradecanoyl <=> ADP + 1,2-ditetradecanoyl-sn-glycerol 3-phosphate  (cytosol)
   Genes: BI317_RS05070

36. Lysophospholipase L1 (2-acylglycerophosphotidate, n-C14:0) (periplasm) (rxn08797_c0), EC 3.1.1.5
   H2O + 1-tetradecanoyl-sn-glycerol 3-phosphate <=> H+ + Glycerol-3-phosphate + Myristic acid  (cytosol)
   Genes: BI317_RS21205

37. glycerol-3-phosphate acyltransferase (C18:1) (rxn08552_c0), EC 2.3.1.15
   2 H+ + Glycerol-3-phosphate + Octadecenoyl-ACP => ACP + 1-octadec-11-enoyl-sn-glycerol 3-phosphate  (cytosol)
   Genes: BI317_RS01430

38. 1-octadec-7-enoyl-sn-glycerol 3-phosphate O-acyltransferase (n-C18:1) (rxn08089_c0), EC 2.3.1.51
   H+ + Octadecenoyl-ACP + 1-octadec-11-enoyl-sn-glycerol 3-phosphate => ACP + 1,2-dioctadec-11-enoyl-sn-glycerol 3-phosphate  (cytosol)
   Genes: BI317_RS23795

39. diacylglycerol kinase (n-C18:1) (rxn08300_c0), EC 2.7.1.107
   ATP + 1,2-Diacyl-sn-glycerol dioctadec-11-enoyl <=> ADP + 1,2-dioctadec-11-enoyl-sn-glycerol 3-phosphate  (cytosol)
   Genes: BI317_RS05070

40. CDP-diacylglycerol synthetase (n-C18:1) (rxn08312_c0), EC 2.7.7.41
   CTP + 1,2-dioctadec-11-enoyl-sn-glycerol 3-phosphate <=> PPi + H+ + CDP-1,2-dioctadec-11-enoylglycerol  (cytosol)
   Genes: BI317_RS08305

41. Phosphatidylserine syntase (n-C18:1) (rxn09211_c0), EC 2.7.8.8
   L-Serine + CDP-1,2-dioctadec-11-enoylglycerol => CMP + 2 H+ + phosphatidylserine dioctadec-11-enoyl  (cytosol)
   Genes: BI317_RS04260 and BI317_RS11835

42. Phosphatidylserine decarboxylase (n-C18:1) (rxn09203_c0), EC 4.1.1.65
   2 H+ + phosphatidylserine dioctadec-11-enoyl <=> CO2 + phosphatidylethanolamine dioctadec-11-enoyl  (cytosol)
   Genes: BI317_RS09000

43. Phosphatidylglycerol synthase (n-C14:1) (rxn09110_c0), EC 2.7.8.5
   Glycerol-3-phosphate + CDP-1,2-ditetradec-7-enoylglycerol <=> CMP + Phosphatidylglycerophosphate ditetradec-7-enoyl  (cytosol)
   Genes: BI317_RS12090

44. Lysophospholipase L2 (2-acylglycerophosphotidate, n-C14:0) (rxn08818_c0), EC 3.1.1.5
   H2O + 2-tetradecanoyl-sn-glycerol 3-phosphate <=> 2 H+ + Glycerol-3-phosphate + Myristic acid  (cytosol)
   Genes: BI317_RS21205

45. glycerol-3-phosphate acyltransferase (C14:1) (rxn08548_c0), EC 2.3.1.15
   2 H+ + Glycerol-3-phosphate + Tetradecenoyl-ACP => ACP + 1-tetradec-7-enoyl-sn-glycerol 3-phosphate  (cytosol)
   Genes: BI317_RS01430

46. Lysophospholipase L1 (2-acylglycerophosphotidate, n-C14:1) (periplasm) (rxn08798_c0), EC 3.1.1.5
   H2O + 1-tetradec-7-enoyl-sn-glycerol 3-phosphate => 2 H+ + Glycerol-3-phosphate + tetradecenoate  (cytosol)
   Genes: BI317_RS21205

47. glycerol-3-phosphate acyltransferase (C16:1) (rxn08550_c0), EC 2.3.1.15
   2 H+ + Glycerol-3-phosphate + Hexadecenoyl-ACP => ACP + 1-hexadec-9-enoyl-sn-glycerol 3-phosphate  (cytosol)
   Genes: BI317_RS01430

48. 1-hexadec-7-enoyl-sn-glycerol 3-phosphate O-acyltransferase (n-C16:1) (rxn08087_c0), EC 2.3.1.51
   H+ + Hexadecenoyl-ACP + 1-hexadec-9-enoyl-sn-glycerol 3-phosphate => ACP + 1,2-dihexadec-9-enoyl-sn-glycerol 3-phosphate  (cytosol)
   Genes: BI317_RS23795

49. CDP-diacylglycerol synthetase (n-C16:1) (rxn08310_c0), EC 2.7.7.41
   CTP + 1,2-dihexadec-9-enoyl-sn-glycerol 3-phosphate <=> PPi + H+ + CDP-1,2-dihexadec-9-enoylglycerol  (cytosol)
   Genes: BI317_RS08305

50. Phosphatidylserine syntase (n-C16:1) (rxn09209_c0), EC 2.7.8.8
   L-Serine + CDP-1,2-dihexadec-9-enoylglycerol => CMP + 2 H+ + phosphatidylserine dihexadec-9-enoyl  (cytosol)
   Genes: BI317_RS04260 and BI317_RS11835

51. Phosphatidylserine decarboxylase (n-C16:1) (rxn09201_c0), EC 4.1.1.65
   2 H+ + phosphatidylserine dihexadec-9-enoyl <=> CO2 + phosphatidylethanolamine dihexadec-9enoyl  (cytosol)
   Genes: BI317_RS09000

52. Phosphatidylglycerol synthase (n-C16:1) (rxn09112_c0), EC 2.7.8.5
   Glycerol-3-phosphate + CDP-1,2-dihexadec-9-enoylglycerol <=> CMP + Phosphatidylglycerophosphate dihexadec-9-enoyl  (cytosol)
   Genes: BI317_RS12090

53. diacylglycerol kinase (n-C16:1) (rxn08298_c0), EC 2.7.1.107
   ATP + 1,2-Diacyl-sn-glycerol dihexadec-9-enoyl <=> ADP + 1,2-dihexadec-9-enoyl-sn-glycerol 3-phosphate  (cytosol)
   Genes: BI317_RS05070

54. Lysophospholipase L1 (2-acylglycerophosphotidate, n-C16:1) (periplasm) (rxn08800_c0), EC 3.1.1.5
   H2O + 1-hexadec-9-enoyl-sn-glycerol 3-phosphate <=> 2 H+ + Glycerol-3-phosphate + hexadecenoate  (cytosol)
   Genes: BI317_RS21205

55. glycerol-3-phosphate acyltransferase (C16:0) (rxn08549_c0), EC 2.3.1.15
   2 H+ + Glycerol-3-phosphate + Palmitoyl-ACP => ACP + 1-hexadecanoyl-sn-glycerol 3-phosphate  (cytosol)
   Genes: BI317_RS01430

56. 1-hexadecanoyl-sn-glycerol 3-phosphate O-acyltransferase (n-C16:0) (rxn08086_c0), EC 2.3.1.51
   H+ + Palmitoyl-ACP + 1-hexadecanoyl-sn-glycerol 3-phosphate => ACP + 1,2-dihexadecanoyl-sn-glycerol 3-phosphate  (cytosol)
   Genes: BI317_RS23795

57. diacylglycerol kinase (n-C16:0) (rxn08297_c0), EC 2.7.1.107
   ATP + 1,2-Diacyl-sn-glycerol dihexadecanoyl <=> ADP + 1,2-dihexadecanoyl-sn-glycerol 3-phosphate  (cytosol)
   Genes: BI317_RS05070

58. CDP-diacylglycerol synthetase (n-C16:0) (rxn08309_c0), EC 2.7.7.41
   CTP + 1,2-dihexadecanoyl-sn-glycerol 3-phosphate <=> PPi + H+ + CDP-1,2-dihexadecanoylglycerol  (cytosol)
   Genes: BI317_RS08305

59. Phosphatidylserine syntase (n-C16:0) (rxn09208_c0), EC 2.7.8.8
   L-Serine + CDP-1,2-dihexadecanoylglycerol => CMP + 2 H+ + phosphatidylserine dihexadecanoyl  (cytosol)
   Genes: BI317_RS04260 and BI317_RS11835

60. Phosphatidylserine decarboxylase (n-C16:0) (rxn09200_c0), EC 4.1.1.65
   2 H+ + phosphatidylserine dihexadecanoyl <=> CO2 + phosphatidylethanolamine dihexadecanoyl  (cytosol)
   Genes: BI317_RS09000

61. Lysophospholipase L1 (2-acylglycerophosphoglycerol, n-C16:1) (periplasm) (rxn08814_c0), EC 3.1.1.5
   H2O + 1-Acyl-sn-glycero-3-phosphoglycerol hexadec-9-enoyl <=> H+ + Glycerophosphoglycerol + hexadecenoate  (cytosol)
   Genes: BI317_RS21205

62. Glycerophosphodiester phosphodiesterase (Glycerophosphoglycerol) (rxn08669_c0), EC 3.1.4.46
   H2O + Glycerophosphoglycerol => H+ + Glycerol-3-phosphate + Glycerol  (cytosol)
   Genes: BI317_RS00240 and BI317_RS06670

63. Lysophospholipase L2 (2-acylglycerophosphoglycerol, n-C12:0) (rxn08845_c0), EC 3.1.1.5
   H2O + 2-Acyl-sn-glycero-3-phosphoglycerol dodecanoyl <=> H+ + ddca + Glycerophosphoglycerol  (cytosol)
   Genes: BI317_RS21205

64. Lysophospholipase L1 (2-acylglycerophosphoethanolamine, n-C12:0) (periplasm) (rxn08803_c0), EC 3.1.1.5
   H2O + 1-Acyl-sn-glycero-3-phosphoethanolamine dodecanoyl <=> H+ + Glycerophosphoethanolamine + ddca  (cytosol)
   Genes: BI317_RS21205

65. Lysophospholipase L2 (2-acylglycerophosphoethanolamine, n-C18:1) (rxn08844_c0), EC 3.1.1.5
   H2O + 2-Acyl-sn-glycero-3-phosphoethanolamine octadec-11-enoyl <=> H+ + Glycerophosphoethanolamine + octadecenoate  (cytosol)
   Genes: BI317_RS21205

66. Lysophospholipase L2 (2-acylglycerophosphoethanolamine, n-C14:0) (rxn08839_c0), EC 3.1.1.5
   H2O + 2-Acyl-sn-glycero-3-phosphoethanolamine tetradecanoyl <=> H+ + Glycerophosphoethanolamine + Myristic acid  (cytosol)
   Genes: BI317_RS21205

67. Lysophospholipase L2 (2-acylglycerophosphoethanolamine, n-C18:0) (rxn08843_c0), EC 3.1.1.5
   H2O + 2-Acyl-sn-glycero-3-phosphoethanolamine (n-C18:0) <=> H+ + Glycerophosphoethanolamine + ocdca  (cytosol)
   Genes: BI317_RS21205

68. Lysophospholipase L1 (2-acylglycerophosphoethanolamine, n-C14:0) (periplasm) (rxn08804_c0), EC 3.1.1.5
   H2O + 1-Acyl-sn-glycero-3-phosphoethanolamine tetradecanoyl <=> H+ + Glycerophosphoethanolamine + Myristic acid  (cytosol)
   Genes: BI317_RS21205

69. sn-Glycero-3-phosphoethanolamine glycerophosphohydrolase (rxn01073_c0), EC 3.1.4.2, 3.1.4.46
   H2O + Glycerophosphoethanolamine => H+ + Glycerol-3-phosphate + Aminoethanol  (cytosol)
   Genes: BI317_RS00240 and BI317_RS06670

70. ethanolamine ammonia-lyase (acetaldehyde-forming) (rxn00539_c0), EC 4.3.1.7
   Aminoethanol => NH3 + Acetaldehyde  (cytosol)
   Genes: BI317_RS11345 or BI317_RS11340

71. Lysophospholipase L1 (2-acylglycerophosphoethanolamine, n-C16:0) (periplasm) (rxn08806_c0), EC 3.1.1.5
   H2O + 1-Acyl-sn-glycero-3-phosphoethanolamine hexadecanoyl <=> H+ + Palmitate + Glycerophosphoethanolamine  (cytosol)
   Genes: BI317_RS21205

72. Lysophospholipase L1 (2-acylglycerophosphoglycerol, n-C16:0) (periplasm) (rxn08813_c0), EC 3.1.1.5
   H2O + 1-Acyl-sn-glycero-3-phosphoglycerol hexadecanoyl <=> H+ + Palmitate + Glycerophosphoglycerol  (cytosol)
   Genes: BI317_RS21205

73. Lysophospholipase L2 (2-acylglycerophosphoglycerol, n-C16:0) (rxn08848_c0), EC 3.1.1.5
   H2O + 2-Acyl-sn-glycero-3-phosphoglycerol hexadecanoyl <=> H+ + Palmitate + Glycerophosphoglycerol  (cytosol)
   Genes: BI317_RS21205

74. Lysophospholipase L1 (2-acylglycerophosphoglycerol, n-C18:0) (periplasm) (rxn08815_c0), EC 3.1.1.5
   H2O + 1-Acyl-sn-glycero-3-phosphoglycerol octadecanoyl <=> H+ + ocdca + Glycerophosphoglycerol  (cytosol)
   Genes: BI317_RS21205

75. Lysophospholipase L2 (2-acylglycerophosphoglycerol, n-C18:0) (rxn08850_c0), EC 3.1.1.5
   H2O + 2-Acyl-sn-glycero-3-phosphoglycerol octadecanoyl <=> H+ + ocdca + Glycerophosphoglycerol  (cytosol)
   Genes: BI317_RS21205

76. Lysophospholipase L1 (2-acylglycerophosphoglycerol, n-C14:1) (periplasm) (rxn08812_c0), EC 3.1.1.5
   H2O + 1-Acyl-sn-glycero-3-phosphoglycerol tetradec-7-enoyl <=> H+ + Glycerophosphoglycerol + tetradecenoate  (cytosol)
   Genes: BI317_RS21205

77. Lysophospholipase L2 (2-acylglycerophosphoglycerol, n-C14:0) (rxn08846_c0), EC 3.1.1.5
   H2O + 2-Acyl-sn-glycero-3-phosphoglycerol tetradecanoyl <=> H+ + Glycerophosphoglycerol + Myristic acid  (cytosol)
   Genes: BI317_RS21205

78. Lysophospholipase L2 (2-acylglycerophosphoglycerol, n-C18:1) (rxn08851_c0), EC 3.1.1.5
   H2O + 2-Acyl-sn-glycero-3-phosphoglycerol octadec-11-enoyl <=> H+ + Glycerophosphoglycerol + octadecenoate  (cytosol)
   Genes: BI317_RS21205

79. Lysophospholipase L1 (2-acylglycerophosphoglycerol, n-C12:0) (periplasm) (rxn08810_c0), EC 3.1.1.5
   H2O + 1-Acyl-sn-glycero-3-phosphoglycerol dodecanoyl <=> H+ + ddca + Glycerophosphoglycerol  (cytosol)
   Genes: BI317_RS21205

80. Lysophospholipase L1 (2-acylglycerophosphoglycerol, n-C14:0) (periplasm) (rxn08811_c0), EC 3.1.1.5
   H2O + 1-Acyl-sn-glycero-3-phosphoglycerol tetradecanoyl <=> H+ + Glycerophosphoglycerol + Myristic acid  (cytosol)
   Genes: BI317_RS21205

81. Lysophospholipase L1 (2-acylglycerophosphoglycerol, n-C18:1) (periplasm) (rxn08816_c0), EC 3.1.1.5
   H2O + 1-Acyl-sn-glycero-3-phosphoglycerol octadec-11-enoyl <=> H+ + Glycerophosphoglycerol + octadecenoate  (cytosol)
   Genes: BI317_RS21205

82. Lysophospholipase L2 (2-acylglycerophosphoglycerol, n-C16:1) (rxn08849_c0), EC 3.1.1.5
   H2O + 2-Acyl-sn-glycero-3-phosphoglycerol hexadec-9-enoyl <=> H+ + Glycerophosphoglycerol + hexadecenoate  (cytosol)
   Genes: BI317_RS21205

83. Lysophospholipase L2 (2-acylglycerophosphoethanolamine, n-C16:1) (rxn08842_c0), EC 3.1.1.5
   H2O + 2-Acyl-sn-glycero-3-phosphoethanolamine hexadec-9-enoyl <=> H+ + Glycerophosphoethanolamine + hexadecenoate  (cytosol)
   Genes: BI317_RS21205

84. Lysophospholipase L1 (2-acylglycerophosphoethanolamine, n-C14:1) (periplasm) (rxn08805_c0), EC 3.1.1.5
   H2O + 1-Acyl-sn-glycero-3-phosphoethanolamine tetradec-7-enoyl <=> H+ + Glycerophosphoethanolamine + tetradecenoate  (cytosol)
   Genes: BI317_RS21205

85. 1-tetradec-7-enoyl-sn-glycerol 3-phosphate O-acyltransferase (n-C14:1) (rxn08085_c0), EC 2.3.1.51
   H+ + Tetradecenoyl-ACP + 1-tetradec-7-enoyl-sn-glycerol 3-phosphate => ACP + 1,2-ditetradec-7-enoyl-sn-glycerol 3-phosphate  (cytosol)
   Genes: BI317_RS23795

86. diacylglycerol kinase (n-C14:1) (rxn08296_c0), EC 2.7.1.107
   ATP + 1,2-Diacyl-sn-glycerol ditetradec-7-enoyl <=> ADP + 1,2-ditetradec-7-enoyl-sn-glycerol 3-phosphate  (cytosol)
   Genes: BI317_RS05070

87. CDP-diacylglycerol synthetase (n-C14:1) (rxn08308_c0), EC 2.7.7.41
   CTP + 1,2-ditetradec-7-enoyl-sn-glycerol 3-phosphate <=> PPi + H+ + CDP-1,2-ditetradec-7-enoylglycerol  (cytosol)
   Genes: BI317_RS08305

88. Phosphatidylserine syntase (n-C14:1) (rxn09207_c0), EC 2.7.8.8
   L-Serine + CDP-1,2-ditetradec-7-enoylglycerol => CMP + 2 H+ + phosphatidylserine ditetradec-7-enoyl  (cytosol)
   Genes: BI317_RS04260 and BI317_RS11835

89. Phosphatidylserine decarboxylase (n-C14:1) (rxn09199_c0), EC 4.1.1.65
   2 H+ + phosphatidylserine ditetradec-7-enoyl <=> CO2 + phosphatidylethanolamine ditetradec-7-enoyl  (cytosol)
   Genes: BI317_RS09000

90. 1-octadecanoyl-sn-glycerol 3-phosphate O-acyltransferase (n-C18:0) (rxn08088_c0), EC 2.3.1.51
   2 H+ + Octadecanoyl-ACP + 1-octadecanoyl-sn-glycerol 3-phosphate => ACP + 1,2-dioctadecanoyl-sn-glycerol 3-phosphate  (cytosol)
   Genes: BI317_RS23795

91. CDP-diacylglycerol synthetase (n-C18:0) (rxn08311_c0), EC 2.7.7.41
   CTP + 1,2-dioctadecanoyl-sn-glycerol 3-phosphate <=> PPi + H+ + CDP-1,2-dioctadecanoylglycerol  (cytosol)
   Genes: BI317_RS08305

92. Phosphatidylserine syntase (n-C18:0) (rxn09210_c0), EC 2.7.8.8
   L-Serine + CDP-1,2-dioctadecanoylglycerol => CMP + 2 H+ + phosphatidylserine dioctadecanoyl  (cytosol)
   Genes: BI317_RS04260 and BI317_RS11835

93. Phosphatidylserine decarboxylase (n-C18:0) (rxn09202_c0), EC 4.1.1.65
   2 H+ + phosphatidylserine dioctadecanoyl <=> CO2 + phosphatidylethanolamine dioctadecanoyl  (cytosol)
   Genes: BI317_RS09000

94. diacylglycerol kinase (n-C18:0) (rxn08299_c0), EC 2.7.1.107
   ATP + 1,2-Diacyl-sn-glycerol dioctadecanoyl <=> ADP + 1,2-dioctadecanoyl-sn-glycerol 3-phosphate  (cytosol)
   Genes: BI317_RS05070

95. sn-Glycero-3-phosphocholine glycerophosphohydrolase (rxn00758_c0), EC 3.1.4.2, 3.1.4.46
   H2O + Glycerophosphocholine => H+ + Glycerol-3-phosphate + Choline  (cytosol)
   Genes: BI317_RS00240 and BI317_RS06670

96. Lysophospholipase L2 (2-acylglycerophosphoglycerol, n-C14:1) (rxn08847_c0), EC 3.1.1.5
   H2O + 2-Acyl-sn-glycero-3-phosphoglycerol tetradec-7-enoyl => H+ + Glycerophosphoglycerol + tetradecenoate  (cytosol)
   Genes: BI317_RS21205

97. Lysophospholipase L2 (2-acylglycerophosphoethanolamine, n-C14:1) (rxn08840_c0), EC 3.1.1.5
   H2O + 2-Acyl-sn-glycero-3-phosphoethanolamine tetradec-7-enoyl => H+ + Glycerophosphoethanolamine + tetradecenoate  (cytosol)
   Genes: BI317_RS21205

98. Lysophospholipase L1 (2-acylglycerophosphoethanolamine, n-C18:0) (periplasm) (rxn08808_c0), EC 3.1.1.5
   H2O + H+ + L-2-Lysophosphatidylethanolamine => Glycerophosphoethanolamine + ocdca  (cytosol)
   Genes: BI317_RS21205

99. Lysophospholipase L2 (2-acylglycerophosphotidate, n-C14:1) (rxn08819_c0), EC 3.1.1.5
   H2O + 2-tetradec-7-enoyl-sn-glycerol 3-phosphate => 2 H+ + Glycerol-3-phosphate + tetradecenoate  (cytosol)
   Genes: BI317_RS21205